G2R14 (sirno/niche_expansion_data): Pentose phosphate pathway
Organism: an organism or community that the file does not name
13 reactions and 15 genes.
The model file names no subsystems; reactions are grouped by the subsystem or pathway that their identifiers have in BiGG, VMH, KEGG or MetaCyc, so a group may be only a fragment of its pathway.

1. Sedoheptulose 1,7-bisphosphate D-glyceraldehyde-3-phosphate-lyase (FBA3), EC 4.1.2.13
   Sedoheptulose 1,7-bisphosphate <=> Dihydroxyacetone phosphate + D-Erythrose 4-phosphate  (cytosol)
   Genes: SEED_fig_6666666_304744_peg_1758

2. Transaldolase (TALA), EC 2.2.1.2
   Glyceraldehyde 3-phosphate + Sedoheptulose 7-phosphate <=> D-Erythrose 4-phosphate + D-Fructose 6-phosphate  (cytosol)
   Genes: SEED_fig_6666666_304744_peg_136

3. Transketolase (TKT2), EC 2.2.1.1
   D-Erythrose 4-phosphate + D-Xylulose 5-phosphate <=> D-Fructose 6-phosphate + Glyceraldehyde 3-phosphate  (cytosol)
   Genes: SEED_fig_6666666_304744_peg_2003

4. Transketolase (TKT1), EC 2.2.1.1
   Alpha-D-Ribose 5-phosphate + D-Xylulose 5-phosphate <=> Glyceraldehyde 3-phosphate + Sedoheptulose 7-phosphate  (cytosol)
   Genes: SEED_fig_6666666_304744_peg_2003

5. Glucose 6-phosphate dehydrogenase (G6PDH2r), EC 1.1.1.49
   D-Glucose 6-phosphate + Nicotinamide adenine dinucleotide phosphate <=> 6-phospho-D-glucono-1,5-lactone + H+ + Nicotinamide adenine dinucleotide phosphate - reduced  (cytosol)
   Genes: SEED_fig_6666666_304744_peg_3226 or SEED_fig_6666666_304744_peg_4106

6. 6-phosphogluconolactonase (PGL), EC 3.1.1.31
   6-phospho-D-glucono-1,5-lactone + H2O => 6-Phospho-D-gluconate + H+  (cytosol)
   Genes: SEED_fig_6666666_304744_peg_2257 or SEED_fig_6666666_304744_peg_3225

7. 6-phosphogluconate dehydratase (EDD), EC 4.2.1.12
   6-Phospho-D-gluconate => 2-Dehydro-3-deoxy-D-gluconate 6-phosphate + H2O  (cytosol)
   Genes: SEED_fig_6666666_304744_peg_4104

8. 2-dehydro-3-deoxy-phosphogluconate aldolase (EDA), EC 4.1.2.55
   2-Dehydro-3-deoxy-D-gluconate 6-phosphate => Glyceraldehyde 3-phosphate + Pyruvate  (cytosol)
   Genes: SEED_fig_6666666_304744_peg_4103 or SEED_fig_6666666_304744_peg_4182

9. Phosphogluconate dehydrogenase (GND), EC 1.1.1.44
   6-Phospho-D-gluconate + Nicotinamide adenine dinucleotide phosphate => CO2 + Nicotinamide adenine dinucleotide phosphate - reduced + D-Ribulose 5-phosphate  (cytosol)
   Genes: SEED_fig_6666666_304744_peg_609

10. Ribulose 5-phosphate 3-epimerase (RPE), EC 5.1.3.1
   D-Ribulose 5-phosphate <=> D-Xylulose 5-phosphate  (cytosol)
   Genes: SEED_fig_6666666_304744_peg_3056

11. Ribose-5-phosphate isomerase (RPI), EC 5.3.1.6
   Alpha-D-Ribose 5-phosphate <=> D-Ribulose 5-phosphate  (cytosol)
   Genes: SEED_fig_6666666_304744_peg_249 or SEED_fig_6666666_304744_peg_3896

12. Glucose 6 phosphate isomerase (G6PI), EC 5.3.1.9
   D-Glucose 6-phosphate <=> Beta D glucose 6 phosphate  (cytosol)
   Genes: SEED_fig_6666666_304744_peg_3224

13. Beta-D-Glucose-6-phosphate NADP+ 1-oxoreductase (G6PBDH), EC 1.1.1.49
   Nicotinamide adenine dinucleotide phosphate + Beta D glucose 6 phosphate => 6-phospho-D-glucono-1,5-lactone + H+ + Nicotinamide adenine dinucleotide phosphate - reduced  (cytosol)
   Genes: SEED_fig_6666666_304744_peg_4106

Genes: SEED_fig_6666666_304744_peg_4103, SEED_fig_6666666_304744_peg_4182, SEED_fig_6666666_304744_peg_4104, SEED_fig_6666666_304744_peg_1758, SEED_fig_6666666_304744_peg_4106, SEED_fig_6666666_304744_peg_3226, SEED_fig_6666666_304744_peg_3224, SEED_fig_6666666_304744_peg_609, SEED_fig_6666666_304744_peg_2257, SEED_fig_6666666_304744_peg_3225, SEED_fig_6666666_304744_peg_3056, SEED_fig_6666666_304744_peg_249, SEED_fig_6666666_304744_peg_3896, SEED_fig_6666666_304744_peg_136, SEED_fig_6666666_304744_peg_2003